Model Exported from COBRA Toolbox (Chao-NNU/Fusarium-fujikuroi-model): Reactions with no subsystem (part 6 of 9)
Organism: an organism or community that the file does not name
1535 reactions and 1130 genes.

809. Decanoyl acyl carrier protein malonyl CoA C acyltransferasedecarboxylating oxoacyl and enoyl reducing (Rxn_01537)
   2 H plus + NADH + 2E-Decenoyl-acp -> Decanoyl_ACP + NAD  (cytosol or cytosol)

810. Decanoyl acyl carrier protein malonyl acyl carrier protein C acyltransferase decarboxylating (Rxn_00927)
   Decanoyl_ACP + Malonyl acyl carrierprotein -> 3 oxododecanoyl acp + ACP + CO2  (cytosol or cytosol)
   Genes: FFUJ_03235

811. 3R 3 Hydroxydodecanoyl acyl carrier protein NADP plus oxidoreductase (Rxn_00919)
   D 3 Hydroxydodecanoyl acp + NADP <-> 3 oxododecanoyl acp + NADPH  (cytosol or cytosol)
   Genes: FFUJ_12429 or FFUJ_05585 or FFUJ_06354 or FFUJ_05788 or FFUJ_14783 or FFUJ_12593 or FFUJ_11789 or FFUJ_11934 or FFUJ_12800 or FFUJ_06359 or FFUJ_14819 or FFUJ_11218 or FFUJ_03757 or FFUJ_07424 or FFUJ_13906 or FFUJ_07150 or FFUJ_10452 or FFUJ_00322 or FFUJ_07874 or FFUJ_01586 or FFUJ_10272 or FFUJ_12671 or FFUJ_12683 or FFUJ_02045 or FFUJ_01663

812. 3R 3 Hydroxybutanoyl acyl carrier protein hydro lyase (Rxn_01538)
   R 3 Hydroxydecanoyl acyl carrier protein <-> H2O + H plus + 2E-Decenoyl-acp  (cytosol or cytosol)

813. Octanoyl acyl carrier protein malonyl CoA C acyltransferasedecarboxylating oxoacyl and enoyl reducing (Rxn_01539)
   H plus + NADH + 2E-Octenoyl-acp -> NAD + Octanoyl_ACP  (cytosol or cytosol)

814. Hexanoyl acyl carrier protein malonyl CoA C acyltransferasedecarboxylating oxoacyl and enoyl reducing (Rxn_01541)
   H plus + NADH + 2E-Hexenoyl-acp -> Hexanoyl_ACP + NAD  (cytosol or cytosol)

815. Butyryl acyl carrier protein malonyl CoA C acyltransferasedecarboxylating oxoacyl and enoyl reducing (Rxn_01543)
   But-2-enoyl-acyl-carrier-protein + 2 H plus + NADH -> Butyryl_ACP + NAD  (cytosol or cytosol)

816. butyryl acyl carrier protein malonyl acyl carrier protein C acyltransferase decarboxylating (Rxn_00925)
   Butyryl_ACP + Malonyl acyl carrierprotein -> 3 Oxohexanoyl acp + ACP + CO2  (cytosol or cytosol)
   Genes: FFUJ_03235

817. 3R 3 Hydroxyhexanoyl acyl carrier protein NADP plus oxidoreductase (Rxn_00916)
   D 3 Hydroxyhexanoyl acp + NADP <-> 3 Oxohexanoyl acp + NADPH  (cytosol or cytosol)
   Genes: FFUJ_11789 or FFUJ_12593 or FFUJ_14783 or FFUJ_05788 or FFUJ_06354 or FFUJ_05585 or FFUJ_12429 or FFUJ_06359 or FFUJ_14819 or FFUJ_11218 or FFUJ_12800 or FFUJ_11934 or FFUJ_00322 or FFUJ_10452 or FFUJ_07150 or FFUJ_13906 or FFUJ_03757 or FFUJ_07424 or FFUJ_01663 or FFUJ_02045 or FFUJ_12683 or FFUJ_12671 or FFUJ_10272 or FFUJ_01586 or FFUJ_07874

818. glycerol 2-dehydrogenase (NADP+) (Rxn_01545)
   Glycerone + H plus + NADPH <-> Glycerol + NADP  (cytosol or cytosol)
   Genes: FFUJ_05626

819. ATP glycerol 3 phosphotransferase (Rxn_00227)
   ATP + Glycerol -> ADP + Glycerol 3 phosphate + H plus  (cytosol or cytosol)
   Genes: FFUJ_05952 or FFUJ_10936

820. R-19 (Rxn_01446)
   0.02 Decanoyl_CoA + 0.06 Lauroyl_CoA + Glycerol 3 phosphate + 0.17 Hexadecenoyl_CoA + 0.09 Octadecynoyl_CoA + 0.24 Octadecenoyl_CoA + 0.27 Palmitoyl_CoA + 0.05 strcoa + 0.1 Myristoyl_CoA -> 0.01 1 Acyl sn glycerol 3 phosphate + CoA  (cytosol or cytosol)

821. Enoyl-[acyl-carrier-protein] reductase (NADH) (n-C16:1) (Rxn_01546)
   H plus + NADH + Trans-3-cis-9-palmitoleoyl-[acyl-carrier protein] -> Hexadecenoyl_ACP + NAD  (cytosol or cytosol)

822. 3-oxoacyl-[acyl-carrier-protein] reductase (n-C16:1) (Rxn_01548)
   3-oxo-cis-palm-9-eoyl-[acyl-carrier protein] + H plus + NADPH -> (R)-3-hydroxy-cis-palm-9-eoyl-[acyl-carrier protein] + NADP  (cytosol or cytosol)

823. 3-hydroxyacyl-[acyl-carrier-protein] dehydratase (n-C16:1) (Rxn_01547)
   (R)-3-hydroxy-cis-palm-9-eoyl-[acyl-carrier protein] -> H2O + Trans-3-cis-9-palmitoleoyl-[acyl-carrier protein]  (cytosol or cytosol)

824. 3-oxoacyl-[acyl-carrier-protein] synthase (n-C16:1) (Rxn_01549)
   H plus + Malonyl acyl carrierprotein + Tetradecenoyl_ACP -> 3-oxo-cis-palm-9-eoyl-[acyl-carrier protein] + ACP + CO2  (cytosol or cytosol)

825. Enoyl-[acyl-carrier-protein] reductase (NADH) (n-C14:1) (Rxn_01550)
   H plus + NADH + Trans-3-cis-7-myristoleoyl-[acyl-carrier protein] -> NAD + Tetradecenoyl_ACP  (cytosol or cytosol)

826. 3-oxoacyl-[acyl-carrier-protein] reductase (n-C14:1) (Rxn_01552)
   3-oxo-cis-myristol-7-eoyl-[acyl-carrier protein] + H plus + NADH -> (R)-3-hydroxy-cis-myristol-7-eoyl-[acyl-carrier protein] + NAD  (cytosol or cytosol)

827. 3-hydroxyacyl-[acyl-carrier-protein] dehydratase (n-C14:1) (Rxn_01551)
   (R)-3-hydroxy-cis-myristol-7-eoyl-[acyl-carrier protein] -> H2O + Trans-3-cis-7-myristoleoyl-[acyl-carrier protein]  (cytosol or cytosol)

828. 3-oxoacyl-[acyl-carrier-protein] synthase (n-C14:1) (Rxn_01553)
   Cis-dodec-5-enoyl-[acyl-carrier protein] (n-C12:1) + H plus + Malonyl acyl carrierprotein -> 3-oxo-cis-myristol-7-eoyl-[acyl-carrier protein] + ACP + CO2  (cytosol or cytosol)

829. Enoyl-[acyl-carrier-protein] reductase (NADH) (n-C12:1) (Rxn_01554)
   H plus + NADH + Trans-3-cis-5-dodecenoyl-[acyl-carrier protein] -> Cis-dodec-5-enoyl-[acyl-carrier protein] (n-C12:1) + NAD  (cytosol or cytosol)

830. 3-oxoacyl-[acyl-carrier-protein] reductase (n-C12:1) (Rxn_01556)
   3-oxo-cis-dodec-5-enoyl-[acyl-carrier protein] + H plus + NADPH -> (R)-3-hydroxy-cis-dodec-5-enoyl-[acyl-carrier protein] + NADP  (cytosol or cytosol)

831. 3-hydroxyacyl-[acyl-carrier-protein] dehydratase (n-C12:1) (Rxn_01555)
   (R)-3-hydroxy-cis-dodec-5-enoyl-[acyl-carrier protein] -> H2O + Trans-3-cis-5-dodecenoyl-[acyl-carrier protein]  (cytosol or cytosol)

832. 3-oxoacyl-[acyl-carrier-protein] synthase (n-C12:1) (Rxn_01557)
   Cis-dec-3-enoyl-[acyl-carrier protein] (n-C10:1) + H plus + Malonyl acyl carrierprotein -> 3-oxo-cis-dodec-5-enoyl-[acyl-carrier protein] + ACP + CO2  (cytosol or cytosol)

833. Glycogen synthase (Rxn_01562)
   H plus + UDP_glucose -> Glycogen + UDP  (cytosol or cytosol)

834. 1 4 alpha glucan branching enzyme (Rxn_01035)
   Glycogen + Phosphate <-> Glucose 1 phosphate + glycogenn_1  (cytosol or cytosol)
   Genes: FFUJ_04485

835. alpha D Glucose 1 phosphate 1 6 phosphomutase (Rxn_00003)
   Glucose 1 phosphate <-> D glucose 6 phosphate  (cytosol or cytosol)
   Genes: FFUJ_00899
   Note: Glycolysis / Gluconeogenesis

836. UDP glucose D glucose 6 phosphate 1 alpha D glucosyltransferase (Rxn_00224)
   D glucose 6 phosphate + UDP_glucose <-> Trehalose 6 phosphate + UDP  (cytosol or cytosol)
   Genes: FFUJ_05131 or FFUJ_13242 or FFUJ_13709

837. myo Inositol 1 phosphate synthase (Rxn_00225)
   Inositol 1 phosphate <-> D glucose 6 phosphate  (cytosol or cytosol)
   Genes: FFUJ_07524

838. UTP alpha D glucose 1 phosphate uridylyltransferase (Rxn_00123)
   Glucose 1 phosphate + UTP <-> PPi + UDP_glucose  (cytosol or cytosol)
   Genes: FFUJ_01040

839. UDPglucose vitexin 2 O beta D glucosyltransferase (Rxn_00620)
   UDP_glucose + Vitexin <-> Flavosativaside + UDP  (cytosol or cytosol)
   Genes: FFUJ_05635 or FFUJ_01131 or FFUJ_01746

840. R03118 (Rxn_01417)
   UDP_glucose -> 1 3 beta D Glucan + H plus + UDP  (cytosol or cytosol)
   Genes: FFUJ_13685

841. hydrogen sulfide NADP plus oxidoreductase (Rxn_01565)
   3 H2O + H2S + 3 NADP <-> 3 H plus + 3 NADPH + Sulfite  (cytosol or cytosol)
   Genes: FFUJ_07810 and (FFUJ_09242 or FFUJ_12305 or FFUJ_06851 or FFUJ_06048 or FFUJ_04716)
   Note: Sulfur metabolism

842. nitrate reductase (NADH) (Rxn_01569)
   H plus + NADH + Nitrate -> H2O + NAD + Nitrite  (cytosol or cytosol)
   Genes: FFUJ_12277
   Note: 1.7.1.1;1.7.1.2;1.7.1.3

843. nitrate reductase (NADPH) (Rxn_01570)
   H plus + NADPH + Nitrate -> H2O + NADP + Nitrite  (cytosol or cytosol)
   Genes: FFUJ_14513
   Note: 1.7.1.1;1.7.1.2;1.7.1.3

844. 2 hydroxybiphenyl 2 sulfinate sulfohydrolase (Rxn_00865)
   2 Hydroxybiphenyl 2 sulfinate + H2O <-> 2_Biphenylol + Sulfite  (cytosol or cytosol)
   Genes: FFUJ_00201 or FFUJ_06962 or FFUJ_10679 or FFUJ_01429 or FFUJ_09063

845. sulfite oxidase (Rxn_01564)
   H2O + O2 + Sulfite <-> H2O2 + Sulfate  (cytosol or cytosol)
   Genes: FFUJ_02416
   Note: Sulfur metabolism

846. ADP:sulfate adenylyltransferase (Rxn_01563)
   ADP + Sulfate -> APS + PPi  (cytosol or cytosol)
   Genes: FFUJ_03394
   Note: Sulfur metabolism

847. AMP sulfite thioredoxin disulfide oxidoreductaseadenosine 5 phosphosulfate forming (Rxn_00909)
   APS + Reduced thioredoxin -> AMP + H plus + Sulfite + Oxidized thioredoxin  (cytosol or cytosol)
   Genes: FFUJ_05978

848. alpha D Glucose 1 phosphate alpha D glucose 1 phosphate 4 alpha D glucosyltransferase dephosphorylating (Rxn_00251)
   2 Glucose 1 phosphate + H2O -> Maltose + 2 Phosphate  (cytosol or cytosol)
   Genes: FFUJ_04504

849. maltose_glucohydrolase (Rxn_00060)
   H2O + Maltose -> 2 D_Glucose  (cytosol or cytosol)
   Genes: FFUJ_00201 or FFUJ_06962 or FFUJ_10679 or FFUJ_01429 or FFUJ_09063 or FFUJ_05374 or FFUJ_06884 or FFUJ_09237 or FFUJ_04183 or FFUJ_03041

850. sucrose sucrose 1 beta D fructosyltransferase (Rxn_00056)
   2 Sucrose <-> 1F beta D Fructosylsucrose + D_Glucose  (cytosol or cytosol)
   Genes: FFUJ_00370

851. Lactose_galactohydrolase (Rxn_00290)
   H2O + LACT <-> Galactose + D_Glucose  (cytosol or cytosol)
   Genes: FFUJ_12604 or FFUJ_09341 or FFUJ_10765 or FFUJ_10776 or FFUJ_03676 or FFUJ_07764 or FFUJ_00085 or FFUJ_10887

852. melibiose_galactohydrolase (Rxn_00292)
   H2O + Melibiose <-> Galactose + D_Glucose  (cytosol or cytosol)
   Genes: FFUJ_02016 or FFUJ_06678 or FFUJ_14045 or FFUJ_00048 or FFUJ_13796

853. Galactosylglycerol_galactohydrolase (Rxn_00621)
   Galactosylglycerol + H2O <-> Galactose + Glycerol  (cytosol or cytosol)
   Genes: FFUJ_10073 or FFUJ_05964 or FFUJ_07061 or FFUJ_11748

854. beta D Galactosyl 1 4 beta D glucosylceramide galactohydrolase (Rxn_01316)
   H2O + LacCer <-> Galactose + Glucocerebroside  (cytosol or cytosol)
   Genes: FFUJ_07764 or FFUJ_10887 or FFUJ_00085 or FFUJ_03676

855. D Galactosyl N acetyl D galactosaminyl N acetylneuraminyl D galactosyl D glucosylceramide galactohydrolase (Rxn_01321)
   GM1 + H2O <-> Galactose + GM2  (cytosol or cytosol)
   Genes: FFUJ_12604 or FFUJ_09341 or FFUJ_10765 or FFUJ_10776 or FFUJ_03676 or FFUJ_10887 or FFUJ_07764 or FFUJ_00085

856. R06099 (Rxn_00606)
   H2O + LacCer <-> beta D Galactose + Glucocerebroside  (cytosol or cytosol)
   Genes: FFUJ_12604 or FFUJ_09341 or FFUJ_10765 or FFUJ_10776 or FFUJ_03676 or FFUJ_10887 or FFUJ_07764 or FFUJ_00085

857. 3 Ketolactose galactohydrolase (Rxn_00732)
   3_Ketolactose + H2O <-> 3 Keto beta D galactose + D_Glucose  (cytosol or cytosol)
   Genes: FFUJ_12604 or FFUJ_09341 or FFUJ_10765 or FFUJ_10776 or FFUJ_03676 or FFUJ_07764 or FFUJ_00085 or FFUJ_10887

858. beta D Glucosyl 2 coumarinate glucohydrolase (Rxn_00750)
   beta D Glucosyl 2 coumarinate + H2O <-> 2_Coumarinate + D_Glucose  (cytosol or cytosol)
   Genes: FFUJ_10138 or FFUJ_14419 or FFUJ_00422 or FFUJ_10234 or FFUJ_14814 or FFUJ_09158

859. Maltodextrin glucosidase maltotriose (Rxn_01036)
   H2O + Amylotriose <-> D_Glucose + Maltose  (cytosol or cytosol)
   Genes: FFUJ_00201 or FFUJ_10679 or FFUJ_06962 or FFUJ_01429 or FFUJ_09063

860. Dextrin 6 alpha D glucanohydrolase (Rxn_01052)
   H2O + Starch <-> Amylose + D_Glucose  (cytosol or cytosol)
   Genes: FFUJ_12364 or FFUJ_08223 or FFUJ_06683 or FFUJ_07108

861. D Glucoside glucohydrolase (Rxn_01064)
   D_Glucoside + H2O <-> D_Glucose + ROH  (cytosol or cytosol)
   Genes: FFUJ_09158 or FFUJ_14814 or FFUJ_10234 or FFUJ_14419 or FFUJ_10138 or FFUJ_00422

862. Cyanoglycoside_glucohydrolase (Rxn_01086)
   Cyanoglycoside + H2O <-> Cyanohydrin + D_Glucose  (cytosol or cytosol)
   Genes: FFUJ_14814 or FFUJ_09158 or FFUJ_00422 or FFUJ_14419 or FFUJ_10138 or FFUJ_10234

863. Amylomaltase_maltotriose (Rxn_01125)
   Maltose + Amylotriose <-> D_Glucose + Maltotetraose  (cytosol or cytosol)
   Genes: FFUJ_04800

864. Amylomaltase_maltotetraose (Rxn_01126)
   Maltose + Maltotetraose <-> D_Glucose + Maltopentaose  (cytosol or cytosol)
   Genes: FFUJ_04800

865. Amylomaltase_maltopentaose (Rxn_01127)
   Maltose + Maltopentaose <-> D_Glucose + Maltohexaose  (cytosol or cytosol)
   Genes: FFUJ_04800

866. Amylomaltase_maltohexaose (Rxn_01128)
   Maltose + Maltohexaose <-> D_Glucose + Maltoheptaose  (cytosol or cytosol)
   Genes: FFUJ_04800

867. beta glucosidase methyl alpha D glucoside (Rxn_01245)
   alpha Methyl D glucoside + H2O <-> D_Glucose + Methanol  (cytosol or cytosol)
   Genes: FFUJ_00226 or FFUJ_03852 or FFUJ_09224 or FFUJ_02025 or FFUJ_12047 or FFUJ_00166 or FFUJ_11227 or FFUJ_11626 or FFUJ_11272 or FFUJ_09223 or FFUJ_01901 or FFUJ_03187 or FFUJ_10785 or FFUJ_06120 or FFUJ_10572 or FFUJ_12099 or FFUJ_03724 or FFUJ_08900 or FFUJ_11101 or FFUJ_12674 or FFUJ_07959 or FFUJ_14066 or FFUJ_05366 or FFUJ_11863 or FFUJ_03399 or FFUJ_03618 or FFUJ_00469 or FFUJ_10518 or FFUJ_13955

868. beta_glucosidase (Rxn_01246)
   H2O + beta_Methylglucoside <-> D_Glucose + Methanol  (cytosol or cytosol)
   Genes: FFUJ_07959 or FFUJ_12674 or FFUJ_14066 or FFUJ_11863 or FFUJ_05366 or FFUJ_00469 or FFUJ_03399 or FFUJ_03618 or FFUJ_13955 or FFUJ_10518 or FFUJ_10785 or FFUJ_03187 or FFUJ_06120 or FFUJ_10572 or FFUJ_12099 or FFUJ_11101 or FFUJ_08900 or FFUJ_03724 or FFUJ_11626 or FFUJ_11227 or FFUJ_00166 or FFUJ_09223 or FFUJ_11272 or FFUJ_01901 or FFUJ_00226 or FFUJ_03852 or FFUJ_02025 or FFUJ_09224 or FFUJ_12047

869. methanol hydrogen peroxide oxidoreductase (Rxn_00175)
   H2O2 + Methanol <-> Formaldehyde + 2 H2O  (cytosol or cytosol)
   Genes: FFUJ_08025

870. Maltodextrin glucosidase maltoheptaose (Rxn_01202)
   H2O + Maltoheptaose -> D_Glucose + Maltohexaose  (cytosol or cytosol)
   Genes: FFUJ_10679 or FFUJ_06962 or FFUJ_00201 or FFUJ_09063 or FFUJ_01429

871. Maltodextrin glucosidase maltohexaose (Rxn_01201)
   H2O + Maltohexaose -> D_Glucose + Maltopentaose  (cytosol or cytosol)
   Genes: FFUJ_00201 or FFUJ_06962 or FFUJ_10679 or FFUJ_01429 or FFUJ_09063

872. Maltodextrin glucosidase maltopentaose (Rxn_01200)
   H2O + Maltopentaose -> D_Glucose + Maltotetraose  (cytosol or cytosol)
   Genes: FFUJ_06962 or FFUJ_10679 or FFUJ_00201 or FFUJ_09063 or FFUJ_01429

873. Maltodextrin glucosidase maltotetraose (Rxn_01199)
   H2O + Maltotetraose -> D_Glucose + Amylotriose  (cytosol or cytosol)
   Genes: FFUJ_09063 or FFUJ_01429 or FFUJ_06962 or FFUJ_10679 or FFUJ_00201

874. beta D mannoside mannohydrolase (Rxn_01382)
   beta D Mannoside + H2O <-> D_Mannose + ROH  (cytosol or cytosol)
   Genes: FFUJ_14814 or FFUJ_09158 or FFUJ_00422 or FFUJ_14419 or FFUJ_10138 or FFUJ_10234

875. Acetyl CoA maltose O acetyltransferase (Rxn_00364)
   Acetyl_CoA + Maltose -> Acetyl_maltose + CoA  (cytosol or cytosol)
   Genes: FFUJ_10727 or FFUJ_12440 or FFUJ_07470

876. Maltose alpha D glucosylmutase (Rxn_00365)
   Maltose <-> TRHL  (cytosol or cytosol)
   Genes: FFUJ_08038

877. alpha alpha trehalose glucohydrolase (Rxn_00053)
   H2O + TRHL -> 2 D_Glucose  (cytosol or cytosol)
   Genes: FFUJ_07566 or FFUJ_08759

878. alpha alpha Trehalose orthophosphate beta D glucosyltransferase (Rxn_00523)
   Phosphate + TRHL -> Glucose 1 phosphate + D_Glucose  (cytosol or cytosol)
   Genes: FFUJ_12835

879. ADP alpha D aldose 1 phosphate adenylyltransferase (Rxn_01347)
   ADP + Glucose 1 phosphate <-> ADPglucose + Phosphate  (cytosol or cytosol)
   Genes: FFUJ_05701

880. Trans-2-decenoyl-ACP isomerase (Rxn_01558)
   2E-Decenoyl-acp <-> Cis-dec-3-enoyl-[acyl-carrier protein] (n-C10:1)  (cytosol or cytosol)

881. rhamnulokinase (Rxn_01517)
   ATP + L-Xylulose <-> ADP + L Xylulose 1 phosphate  (cytosol or cytosol)

882. R-38 (Rxn_01464)
   S Adenosyl L methionine + 0.01 Phosphatidyl N methylethanolamine yeast specific C3840H7444N100O800P100 -> S Adenosyl homocysteine + H plus + 0.01 Phosphatidyl N dimethylethanolamine C3940H7644N100O800P100  (cytosol or cytosol)

883. R-85 (Rxn_01504)
   S Adenosyl L methionine + 0.01 Phosphatidyl N dimethylethanolamine C3940H7644N100O800P100 -> S Adenosyl homocysteine + H plus + 0.01 Phosphatidylcholine yeast specific  (cytosol or cytosol)

884. R-65 (Rxn_01490)
   Diacylglycerol yeast specific + Phosphatidylcholine yeast specific -> 1 Acyl sn glycerol 3 phosphocholine yeast specific C2420H4922N100O700P100 + Triglyceride yeast specific  (cytosol or cytosol)

885. R-36 (Rxn_01462)
   0.01 1 Acyl sn glycerol 3 phosphocholine yeast specific C2420H4922N100O700P100 + 0.02 Decanoyl_CoA + 0.06 Lauroyl_CoA + 0.17 Hexadecenoyl_CoA + 0.09 Octadecynoyl_CoA + 0.24 Octadecenoyl_CoA + 0.27 Palmitoyl_CoA + 0.05 strcoa + 0.1 Myristoyl_CoA -> CoA + 0.01 Phosphatidylcholine yeast specific  (cytosol or cytosol)

886. R-82 (Rxn_01502)
   H2O + 0.005 Phosphatidylcholine yeast specific -> 0.02 Decanoate + 0.06 Dodecanoate (n-C12:0) + 0.5 Glycerophosphocholine + H plus + 0.27 Palmitate + 0.17 hexadecenoate + 0.05 Octadecanoate (n-C18:0) + 0.24 octadecenoate + 0.09 Octadecadienoate n C182 C18H31O2 + 0.1 Myristic_acid  (cytosol or cytosol)

887. sn Glycero 3 phosphocholine glycerophosphohydrolase (Rxn_00276)
   Glycerophosphocholine + H2O -> Choline + Glycerol 3 phosphate + H plus  (cytosol or cytosol)
   Genes: FFUJ_02426 or FFUJ_03714 or FFUJ_11742 or FFUJ_07542

888. ATP choline phosphotransferase (Rxn_00273)
   ATP + Choline -> ADP + Phosphocholine + H plus  (cytosol or cytosol)
   Genes: FFUJ_13078

889. Palmitate CoA ligase AMP forming (Rxn_00335)
   ATP + CoA + Palmitate -> AMP + H plus + Palmitoyl_CoA + PPi  (cytosol or cytosol)
   Genes: FFUJ_12079 or FFUJ_09252 or FFUJ_09246 or FFUJ_12005 or FFUJ_06356 or FFUJ_11521 or FFUJ_05957

890. palmitoyl 1 acylglycerol 3 phosphate O acyltransferase (Rxn_01276)
   1 hexadecanoyl sn glycerol 3 phosphate + Palmitoyl_CoA -> CoA + 1 2 dihexadecanoyl sn glycerol 3 phosphate  (cytosol or cytosol)
   Genes: FFUJ_03347

891. R-9 (Rxn_01440)
   0.01 Episterol + 0.655 Hexadecenoyl_CoA + 0.01 Hexacosanoyl CoA n C260CoA C47H82N7O17P3S + 0.27 Octadecenoyl_CoA + 0.02 Palmitoyl_CoA + 0.03 strcoa + 0.015 Myristoyl_CoA -> CoA + 0.01 Episterol ester yeast specific C1695H2995O101  (cytosol or cytosol)

892. R-10 (Rxn_01441)
   0.01 Episterol ester yeast specific C1695H2995O101 + H2O -> 0.01 Episterol + H plus + 0.02 Palmitate + 0.655 hexadecenoate + 0.01 Hexacosanoate n C260 C26H51O2 + 0.03 Octadecanoate (n-C18:0) + 0.27 octadecenoate + 0.015 Myristic_acid  (cytosol or cytosol)

893. R07497 (Rxn_01416)
   Fecosterol <-> Episterol  (cytosol or cytosol)
   Genes: FFUJ_02631

894. fatty acid CoA ligase hexadecenoate peroxisomal (Rxn_01239)
   ATP + CoA + hexadecenoate -> AMP + Hexadecenoyl_CoA + PPi  (cytosol or cytosol)
   Genes: FFUJ_12079 or FFUJ_09252 or FFUJ_09246 or FFUJ_12005 or FFUJ_06356 or FFUJ_11521 or FFUJ_05957

895. R-16 (Rxn_01444)
   0.01 Fecosterol + 0.655 Hexadecenoyl_CoA + 0.01 Hexacosanoyl CoA n C260CoA C47H82N7O17P3S + 0.27 Octadecenoyl_CoA + 0.02 Palmitoyl_CoA + 0.03 strcoa + 0.015 Myristoyl_CoA -> CoA + 0.01 Fecosterol ester yeast specific C1695H2995O101  (cytosol or cytosol)

896. R-17 (Rxn_01445)
   0.01 Fecosterol ester yeast specific C1695H2995O101 + H2O -> 0.01 Fecosterol + H plus + 0.02 Palmitate + 0.655 hexadecenoate + 0.01 Hexacosanoate n C260 C26H51O2 + 0.03 Octadecanoate (n-C18:0) + 0.27 octadecenoate + 0.015 Myristic_acid  (cytosol or cytosol)

897. acyl coenzyme A ligase (Rxn_01236)
   ATP + CoA + Octadecanoate (n-C18:0) -> AMP + H plus + PPi + strcoa  (cytosol or cytosol)
   Genes: FFUJ_12079 or FFUJ_09252 or FFUJ_09246 or FFUJ_12005 or FFUJ_06356 or FFUJ_11521 or FFUJ_05957

898. fatty acid CoA ligase octadecenoate (Rxn_01233)
   ATP + CoA + octadecenoate -> AMP + Octadecenoyl_CoA + PPi  (cytosol or cytosol)
   Genes: FFUJ_12079 or FFUJ_09252 or FFUJ_09246 or FFUJ_12005 or FFUJ_06356 or FFUJ_11521 or FFUJ_05957

899. acyl coenzyme A ligase (Rxn_01032)
   ATP + CoA + Myristic_acid -> AMP + H plus + PPi + Myristoyl_CoA  (cytosol or cytosol)
   Genes: FFUJ_12079 or FFUJ_09252 or FFUJ_09246 or FFUJ_12005 or FFUJ_06356 or FFUJ_11521 or FFUJ_05957

900. R-84 (Rxn_01503)
   H2O + 0.01 Phosphatidylcholine yeast specific -> Choline + H plus + 0.01 Phosphatidate yeast specific  (cytosol or cytosol)

901. R-63 (Rxn_01489)
   ATP + 0.01 Phosphatidate yeast specific -> ADP + 0.01 Diacylglycerol pyrophosphate yeast specific C3540H6544O1100P200  (cytosol or cytosol)

902. R-37 (Rxn_01463)
   0.01 Diacylglycerol pyrophosphate yeast specific C3540H6544O1100P200 + H2O -> H plus + 0.01 Phosphatidate yeast specific + Phosphate  (cytosol or cytosol)

903. R-27 (Rxn_01454)
   Ceramide 1 Sphinganinen C240 C42H85NO3 + 0.01 Phosphatidyl 1D myo inositol yeast specific -> 0.01 Diacylglycerol yeast specific + 0.01 Inositol phosphorylceramide ceramide 1 24C yeast specific C4800H9500N100O1100P100  (cytosol or cytosol)

904. R-21 (Rxn_01448)
   H2O + 0.01 Inositol phosphorylceramide ceramide 1 24C yeast specific C4800H9500N100O1100P100 -> Ceramide 1 Sphinganinen C240 C42H85NO3 + H plus + 1D-myo-Inositol 1-phosphate  (cytosol or cytosol)

905. R-57 (Rxn_01483)
   GDP_mannose + 0.01 Inositol phosphorylceramide ceramide 1 24C yeast specific C4800H9500N100O1100P100 -> GDP + H plus + 0.01 Mannose inositol phosphorylceramide ceramide 1 24C yeast specific C5400H10500N100O1600P100  (cytosol or cytosol)

906. R-45 (Rxn_01471)
   0.01 Mannose inositol phosphorylceramide ceramide 1 24C yeast specific C5400H10500N100O1600P100 + 0.01 Phosphatidyl 1D myo inositol yeast specific -> 0.01 Diacylglycerol yeast specific + 0.01 Mannose inositol P 2 ceramide ceramide 1 24C yeast specific C6000H11500N100O2400P200  (cytosol or cytosol)

907. R-39 (Rxn_01465)
   H2O + 0.01 Mannose inositol P 2 ceramide ceramide 1 24C yeast specific C6000H11500N100O2400P200 -> Ceramide 1 Sphinganinen C240 C42H85NO3 + H plus + Mannose inositol P 2 C18H31O22P2  (cytosol or cytosol)

908. R-51 (Rxn_01477)
   H2O + 0.01 Mannose inositol phosphorylceramide ceramide 1 24C yeast specific C5400H10500N100O1600P100 -> Ceramide 1 Sphinganinen C240 C42H85NO3 + H plus + Mannose 1D myo Inositol 1 phosphate C12H21O14P1  (cytosol or cytosol)

909. R-28 (Rxn_01455)
   Ceramide 1 Sphinganinen C260 C44H89NO3 + 0.01 Phosphatidyl 1D myo inositol yeast specific -> 0.01 Diacylglycerol yeast specific + 0.01 Inositol phosphorylceramide ceramide 1 26C yeast specific C5000H9900N100O1100P100  (cytosol or cytosol)

910. R-22 (Rxn_01449)
   H2O + 0.01 Inositol phosphorylceramide ceramide 1 26C yeast specific C5000H9900N100O1100P100 -> Ceramide 1 Sphinganinen C260 C44H89NO3 + H plus + 1D-myo-Inositol 1-phosphate  (cytosol or cytosol)

911. R-58 (Rxn_01484)
   GDP_mannose + 0.01 Inositol phosphorylceramide ceramide 1 26C yeast specific C5000H9900N100O1100P100 -> GDP + H plus + 0.01 Mannose inositol phosphorylceramide ceramide 1 26C yeast specific C5600H10900N100O1600P100  (cytosol or cytosol)

912. R-46 (Rxn_01472)
   0.01 Mannose inositol phosphorylceramide ceramide 1 26C yeast specific C5600H10900N100O1600P100 + 0.01 Phosphatidyl 1D myo inositol yeast specific -> 0.01 Diacylglycerol yeast specific + 0.01 Mannose inositol P 2 ceramide ceramide 1 26C yeast specific C6200H11900N100O2400P200  (cytosol or cytosol)

913. R-40 (Rxn_01466)
   H2O + 0.01 Mannose inositol P 2 ceramide ceramide 1 26C yeast specific C6200H11900N100O2400P200 -> Ceramide 1 Sphinganinen C260 C44H89NO3 + H plus + Mannose inositol P 2 C18H31O22P2  (cytosol or cytosol)

914. R-52 (Rxn_01478)
   H2O + 0.01 Mannose inositol phosphorylceramide ceramide 1 26C yeast specific C5600H10900N100O1600P100 -> Ceramide 1 Sphinganinen C260 C44H89NO3 + H plus + Mannose 1D myo Inositol 1 phosphate C12H21O14P1  (cytosol or cytosol)

915. R-29 (Rxn_01456)
   Ceramide 2 Phytosphingosinen C240 C42H85NO4 + 0.01 Phosphatidyl 1D myo inositol yeast specific -> 0.01 Diacylglycerol yeast specific + 0.01 Inositol phosphorylceramide ceramide 2 24C yeast specific C4800H9500N100O1200P100  (cytosol or cytosol)

916. R-23 (Rxn_01450)
   H2O + 0.01 Inositol phosphorylceramide ceramide 2 24C yeast specific C4800H9500N100O1200P100 -> Ceramide 2 Phytosphingosinen C240 C42H85NO4 + H plus + 1D-myo-Inositol 1-phosphate  (cytosol or cytosol)

917. R-59 (Rxn_01485)
   GDP_mannose + 0.01 Inositol phosphorylceramide ceramide 2 24C yeast specific C4800H9500N100O1200P100 -> GDP + H plus + 0.01 Mannose inositol phosphorylceramide ceramide 2 24C yeast specific C5400H10500N100O1700P100  (cytosol or cytosol)

918. R-47 (Rxn_01473)
   0.01 Mannose inositol phosphorylceramide ceramide 2 24C yeast specific C5400H10500N100O1700P100 + 0.01 Phosphatidyl 1D myo inositol yeast specific -> 0.01 Diacylglycerol yeast specific + 0.01 Mannose inositol P 2 ceramide ceramide 2 24C yeast specific C6000H11500N100O2500P200  (cytosol or cytosol)

919. R-41 (Rxn_01467)
   H2O + 0.01 Mannose inositol P 2 ceramide ceramide 2 24C yeast specific C6000H11500N100O2500P200 -> Ceramide 2 Phytosphingosinen C240 C42H85NO4 + H plus + Mannose inositol P 2 C18H31O22P2  (cytosol or cytosol)

920. R-53 (Rxn_01479)
   H2O + 0.01 Mannose inositol phosphorylceramide ceramide 2 24C yeast specific C5400H10500N100O1700P100 -> Ceramide 2 Phytosphingosinen C240 C42H85NO4 + H plus + Mannose 1D myo Inositol 1 phosphate C12H21O14P1  (cytosol or cytosol)

921. R-30 (Rxn_01457)
   Ceramide 2 Phytosphingosinen C260 C44H89NO4 + 0.01 Phosphatidyl 1D myo inositol yeast specific -> 0.01 Diacylglycerol yeast specific + 0.01 Inositol phosphorylceramide ceramide 2 26C yeast specific C5000H9900N100O1200P100  (cytosol or cytosol)

922. R-24 (Rxn_01451)
   H2O + 0.01 Inositol phosphorylceramide ceramide 2 26C yeast specific C5000H9900N100O1200P100 -> Ceramide 2 Phytosphingosinen C260 C44H89NO4 + H plus + 1D-myo-Inositol 1-phosphate  (cytosol or cytosol)

923. R-60 (Rxn_01486)
   GDP_mannose + 0.01 Inositol phosphorylceramide ceramide 2 26C yeast specific C5000H9900N100O1200P100 -> GDP + H plus + 0.01 Mannose inositol phosphorylceramide ceramide 2 26C yeast specific C5600H10900N100O1700P100  (cytosol or cytosol)

924. R-48 (Rxn_01474)
   0.01 Mannose inositol phosphorylceramide ceramide 2 26C yeast specific C5600H10900N100O1700P100 + 0.01 Phosphatidyl 1D myo inositol yeast specific -> 0.01 Diacylglycerol yeast specific + 0.01 Mannose inositol P 2 ceramide ceramide 2 26C yeast specific C6200H11900N100O2500P200  (cytosol or cytosol)

925. R-42 (Rxn_01468)
   H2O + 0.01 Mannose inositol P 2 ceramide ceramide 2 26C yeast specific C6200H11900N100O2500P200 -> Ceramide 2 Phytosphingosinen C260 C44H89NO4 + H plus + Mannose inositol P 2 C18H31O22P2  (cytosol or cytosol)

926. R-54 (Rxn_01480)
   H2O + 0.01 Mannose inositol phosphorylceramide ceramide 2 26C yeast specific C5600H10900N100O1700P100 -> Ceramide 2 Phytosphingosinen C260 C44H89NO4 + H plus + Mannose 1D myo Inositol 1 phosphate C12H21O14P1  (cytosol or cytosol)

927. R-31 (Rxn_01458)
   Ceramide 3 Phytosphingosinen C240OH C42H85NO5 + 0.01 Phosphatidyl 1D myo inositol yeast specific -> 0.01 Diacylglycerol yeast specific + 0.01 Inositol phosphorylceramide ceramide 3 24C yeast specific C4800H9500N100O1300P100  (cytosol or cytosol)

928. R-25 (Rxn_01452)
   H2O + 0.01 Inositol phosphorylceramide ceramide 3 24C yeast specific C4800H9500N100O1300P100 -> Ceramide 3 Phytosphingosinen C240OH C42H85NO5 + H plus + 1D-myo-Inositol 1-phosphate  (cytosol or cytosol)

929. R-61 (Rxn_01487)
   GDP_mannose + 0.01 Inositol phosphorylceramide ceramide 3 24C yeast specific C4800H9500N100O1300P100 -> GDP + H plus + 0.01 Mannose inositol phosphorylceramide ceramide 3 24C yeast specific C5400H10500N100O1800P100  (cytosol or cytosol)

930. R-49 (Rxn_01475)
   0.01 Mannose inositol phosphorylceramide ceramide 3 24C yeast specific C5400H10500N100O1800P100 + 0.01 Phosphatidyl 1D myo inositol yeast specific -> 0.01 Diacylglycerol yeast specific + 0.01 Mannose inositol P 2 ceramide ceramide 3 24C yeast specific C6000H11500N100O2600P200  (cytosol or cytosol)

931. R-43 (Rxn_01469)
   H2O + 0.01 Mannose inositol P 2 ceramide ceramide 3 24C yeast specific C6000H11500N100O2600P200 -> Ceramide 3 Phytosphingosinen C240OH C42H85NO5 + H plus + Mannose inositol P 2 C18H31O22P2  (cytosol or cytosol)

932. R-55 (Rxn_01481)
   H2O + 0.01 Mannose inositol phosphorylceramide ceramide 3 24C yeast specific C5400H10500N100O1800P100 -> Ceramide 3 Phytosphingosinen C240OH C42H85NO5 + H plus + Mannose 1D myo Inositol 1 phosphate C12H21O14P1  (cytosol or cytosol)

933. R-32 (Rxn_01459)
   Ceramide 3 Phytosphingosinen C260OH C44H89NO5 + 0.01 Phosphatidyl 1D myo inositol yeast specific -> 0.01 Diacylglycerol yeast specific + 0.01 Inositol phosphorylceramide ceramide 3 26C yeast specific C5000H9900N100O1300P100  (cytosol or cytosol)

934. R-26 (Rxn_01453)
   H2O + 0.01 Inositol phosphorylceramide ceramide 3 26C yeast specific C5000H9900N100O1300P100 -> Ceramide 3 Phytosphingosinen C260OH C44H89NO5 + H plus + 1D-myo-Inositol 1-phosphate  (cytosol or cytosol)

935. R-62 (Rxn_01488)
   GDP_mannose + 0.01 Inositol phosphorylceramide ceramide 3 26C yeast specific C5000H9900N100O1300P100 -> GDP + H plus + 0.01 Mannose inositol phosphorylceramide ceramide 3 26C C5600H10900N100O1800P100  (cytosol or cytosol)

936. R-50 (Rxn_01476)
   0.01 Mannose inositol phosphorylceramide ceramide 3 26C C5600H10900N100O1800P100 + 0.01 Phosphatidyl 1D myo inositol yeast specific -> 0.01 Diacylglycerol yeast specific + 0.01 Mannose inositol P 2 ceramide ceramide 3 26C yeast specific C6200H11900N100O2600P200  (cytosol or cytosol)

937. R-44 (Rxn_01470)
   H2O + 0.01 Mannose inositol P 2 ceramide ceramide 3 26C yeast specific C6200H11900N100O2600P200 -> Ceramide 3 Phytosphingosinen C260OH C44H89NO5 + H plus + Mannose inositol P 2 C18H31O22P2  (cytosol or cytosol)

938. R-56 (Rxn_01482)
   H2O + 0.01 Mannose inositol phosphorylceramide ceramide 3 26C C5600H10900N100O1800P100 -> Ceramide 3 Phytosphingosinen C260OH C44H89NO5 + H plus + Mannose 1D myo Inositol 1 phosphate C12H21O14P1  (cytosol or cytosol)

939. R-77 (Rxn_01499)
   ATP + 0.01 Phosphatidyl 1D myo inositol yeast specific -> ADP + H plus + 0.01 Phosphatidyl 1D myo 3 inositol yeast specific C4140H7544O1600P200  (cytosol or cytosol)

940. R-72 (Rxn_01494)
   ATP + 0.01 Phosphatidyl 1D myo 3 inositol yeast specific C4140H7544O1600P200 -> ADP + H plus + 0.01 Phosphatidyl 1D myo inositol 3 4 bisphosphate yeast specific C4140H7444O1900P300  (cytosol or cytosol)

941. R-73 (Rxn_01495)
   ATP + 0.01 Phosphatidyl 1D myo 3 inositol yeast specific C4140H7544O1600P200 -> ADP + H plus + 0.01 1 Phosphatidyl D myo inositol 3 5 bisphosphate yeast specific C4140H7444O1900P300  (cytosol or cytosol)

942. R-71 (Rxn_01493)
   H2O + 0.01 1 Phosphatidyl D myo inositol 3 5 bisphosphate yeast specific C4140H7444O1900P300 -> Phosphate + 0.01 Phosphatidyl 1D myo 3 inositol yeast specific C4140H7544O1600P200  (cytosol or cytosol)

943. R-78 (Rxn_01500)
   ATP + 0.01 Phosphatidyl 1D myo inositol yeast specific -> ADP + H plus + 0.01 Phosphatidyl 1D myo 4 inositol yeast specific C4140H7544O1600P200  (cytosol or cytosol)

944. R-76 (Rxn_01498)
   ATP + 0.01 Phosphatidyl 1D myo 4 inositol yeast specific C4140H7544O1600P200 -> ADP + H plus + 0.01 1 Phosphatidyl D myo inositol 4 5 bisphosphate yeast specific C4140H7444O1900P300  (cytosol or cytosol)

945. R-74 (Rxn_01496)
   H2O + 0.01 1 Phosphatidyl D myo inositol 4 5 bisphosphate yeast specific C4140H7444O1900P300 -> Phosphate + 0.01 Phosphatidyl 1D myo 4 inositol yeast specific C4140H7544O1600P200  (cytosol or cytosol)

946. R-75 (Rxn_01497)
   H2O + 0.01 1 Phosphatidyl D myo inositol 4 5 bisphosphate yeast specific C4140H7444O1900P300 -> 0.01 Diacylglycerol yeast specific + H plus + 1D myo Inositol 1 4 5 trisphosphate C6H9O15P3  (cytosol or cytosol)

947. R-81 (Rxn_01501)
   H2O + 0.005 Phosphatidyl 1D myo inositol yeast specific -> 0.02 Decanoate + 0.06 Dodecanoate (n-C12:0) + 0.5 Sn-Glycero-3-phospho-1-inositol + H plus + 0.27 Palmitate + 0.17 hexadecenoate + 0.05 Octadecanoate (n-C18:0) + 0.24 octadecenoate + 0.09 Octadecadienoate n C182 C18H31O2 + 0.1 Myristic_acid  (cytosol or cytosol)

948. R-4 (Rxn_01438)
   0.01 CDPdiacylglycerol yeast specific + 0.01 Phosphatidylglycerol yeast specific C3840H7244O1000P100 -> 0.01 Cardiolipin yeast specific C7380H13688O1700P200 + CMP + H plus  (cytosol or cytosol)

949. 4 methyl hexanoyl ACP malonyl acyl carrier protein C acyltransferase decarboxylating (Rxn_00934)
   4 methyl hexanoyl ACP + Malonyl acyl carrierprotein -> 6 methyl 3 oxo octanoyl ACP + ACP + CO2  (cytosol or cytosol)
   Genes: FFUJ_03235

950. 6 methyl octanoyl ACP malonyl acyl carrier protein C acyltransferase decarboxylating (Rxn_00936)
   6 methyl octanoyl ACP + Malonyl acyl carrierprotein -> 8 methyl 3 oxo decanoyl ACP + ACP + CO2  (cytosol or cytosol)
   Genes: FFUJ_03235

951. 8 methyl decanoyl ACP malonyl acyl carrier protein C acyltransferase decarboxylating (Rxn_00938)
   8 methyl decanoyl ACP + Malonyl acyl carrierprotein -> 10 methyl 3 oxo dodecanoyl ACP + ACP + CO2  (cytosol or cytosol)
   Genes: FFUJ_03235

952. 10 methyl dodecanoyl ACP malonyl acyl carrier protein C acyltransferase decarboxylating (Rxn_00940)
   10 methyl dodecanoyl ACP + Malonyl acyl carrierprotein -> 12 methyl 3 oxo tetra decanoyl ACP + ACP + CO2  (cytosol or cytosol)
   Genes: FFUJ_03235

953. 12 methyl tetra decanoyl ACP malonyl acyl carrier protein C acyltransferase decarboxylating (Rxn_00942)
   12 methyl tetra decanoyl ACP + Malonyl acyl carrierprotein -> 14 methyl 3 oxo hexa decanoyl ACP + ACP + CO2  (cytosol or cytosol)
   Genes: FFUJ_03235

954. 3 methylbutanoyl ACP malonyl acyl carrier protein C acyltransferase decarboxylating (Rxn_00946)
   isovaleryl_ACP + Malonyl acyl carrierprotein -> 5 methyl 3 oxo hexanoyl ACP + ACP + CO2  (cytosol or cytosol)
   Genes: FFUJ_03235

955. 5 methyl hexanoyl ACP malonyl acyl carrier protein C acyltransferase decarboxylating (Rxn_00948)
   5 methyl hexanoyl ACP + Malonyl acyl carrierprotein -> 7 methyl 3 oxo octanoyl ACP + ACP + CO2  (cytosol or cytosol)
   Genes: FFUJ_03235

956. 7 methyl octanoyl ACP malonyl acyl carrier protein C acyltransferase decarboxylating (Rxn_00950)
   7 methyl octanoyl ACP + Malonyl acyl carrierprotein -> 9 methyl 3 oxo decanoyl ACP + ACP + CO2  (cytosol or cytosol)
   Genes: FFUJ_03235

957. 9 methyl decanoyl ACP malonyl acyl carrier protein C acyltransferase decarboxylating (Rxn_00952)
   9 methyl decanoyl ACP + Malonyl acyl carrierprotein -> 11 methyl 3 oxo dodecanoyl ACP + ACP + CO2  (cytosol or cytosol)
   Genes: FFUJ_03235

958. 11 methyl dodecanoyl ACP malonyl acyl carrier protein C acyltransferase decarboxylating (Rxn_00954)
   11 methyl dodecanoyl ACP + Malonyl acyl carrierprotein -> 13 methyl 3 oxo tetra decanoyl ACP + ACP + CO2  (cytosol or cytosol)
   Genes: FFUJ_03235

959. 13 methyl tetra decanoyl ACP malonyl acyl carrier protein C acyltransferase decarboxylating (Rxn_00956)
   13 methyl tetra decanoyl ACP + Malonyl acyl carrierprotein -> 15 methyl 3 oxo hexa decanoyl ACP + ACP + CO2  (cytosol or cytosol)
   Genes: FFUJ_03235

960. 2 methylpropionyl ACP malonyl acyl carrier protein C acyltransferase decarboxylating (Rxn_00960)
   isobutyryl_ACP + Malonyl acyl carrierprotein -> 4 methyl 3 oxo pentanoyl ACP + ACP + CO2  (cytosol or cytosol)
   Genes: FFUJ_03235

961. 4 methyl pentanoyl ACP malonyl acyl carrier protein C acyltransferase decarboxylating (Rxn_00962)
   4 methyl pentanoyl ACP + Malonyl acyl carrierprotein -> 6 methyl 3 oxo heptanoyl ACP + ACP + CO2  (cytosol or cytosol)
   Genes: FFUJ_03235

962. 6 methyl heptanoyl ACP malonyl acyl carrier protein C acyltransferase decarboxylating (Rxn_00964)
   6 methyl heptanoyl ACP + Malonyl acyl carrierprotein -> 8 methyl 3 oxo nonanoyl ACP + ACP + CO2  (cytosol or cytosol)
   Genes: FFUJ_03235

963. 8 methyl nonanoyl ACP malonyl acyl carrier protein C acyltransferase decarboxylating (Rxn_00966)
   8 methyl nonanoyl ACP + Malonyl acyl carrierprotein -> 10 methyl 3 oxo undecanoyl ACP + ACP + CO2  (cytosol or cytosol)
   Genes: FFUJ_03235

964. 10 methyl undecanoyl ACP malonyl acyl carrier protein C acyltransferase decarboxylating (Rxn_00968)
   10 methyl undecanoyl ACP + Malonyl acyl carrierprotein -> 12 methyl 3 oxo tridecanoyl ACP + ACP + CO2  (cytosol or cytosol)
   Genes: FFUJ_03235

965. 12 methyl tridecanoyl ACP malonyl acyl carrier protein C acyltransferase decarboxylating (Rxn_00970)
   12 methyl tridecanoyl ACP + Malonyl acyl carrierprotein -> 14 methyl 3 oxo pentadecanoyl ACP + ACP + CO2  (cytosol or cytosol)
   Genes: FFUJ_03235

966. 3 Oxooctodecanoyl ACP malonyl acyl carrier protein C acyltransferase decarboxylating (Rxn_00990)
   hexadecanoyl_acp + Malonyl acyl carrierprotein -> 3 Oxooctodecanoyl ACP + ACP + CO2  (cytosol or cytosol)
   Genes: FFUJ_03235

967. isohexadecanoyl 1 acylglycerol 3 phosphate O acyltransferase (Rxn_01284)
   1 isohexadecanoyl sn glycerol 3 phosphate + Iso C160 CoA C37H62N7O17P3S1 -> 1 2 diisohexadecanoyl sn glycerol 3 phosphate + CoA + H plus  (cytosol or cytosol)
   Genes: FFUJ_03347

968. isotetradecanoyl 1 acylglycerol 3 phosphate O acyltransferase (Rxn_01281)
   1 isotetradecanoyl sn glycerol 3 phosphate + Iso C140 CoA C35H58N7O17P3S1 -> 1 2 diisotetradecanoyl sn glycerol 3 phosphate + CoA + H plus  (cytosol or cytosol)
   Genes: FFUJ_03347